Methionine Metabolism in an organism or community that the file does not name
Subsystem of GSMM_BcATCC14579_C6 (alexjouvett/GSMM_BcATCC14579_C6), a genome-scale metabolic model of an organism or community that the file does not name. It holds 21 reactions and 15 genes.
The model file names no subsystems; reactions are grouped by the subsystem or pathway that their identifiers have in BiGG, VMH, KEGG or MetaCyc, so a group may be only a fragment of its pathway.

reaction | equation | compartment | EC | gene rule | PMID
1 2 dihydroxy 3 keto 5 methylthiopentene dioxygenase  2 keto 4 methylthiobutyrate | O2 + 1 2 dihydroxy 3 keto 5 methylthiopentene => Formate + 2-keto-4-methylthiobutyrate | cytosol | - | G_WP_000057314_1 | -
Homoserine O trans acetylase | Acetyl-CoA + L-Homoserine <=> Coenzyme A + O Acetyl L homoserine | cytosol | 2.3.1.31 | G_WP_001121536_1 or G_WP_001167641_1 | -
O acetylhomoserine  thiol  lyase | Hydrogen sulfide + O Acetyl L homoserine => Acetate + H+ + L-Homocysteine | cytosol | 2.5.1.49 | G_WP_000504788_1 | -
Cystathionine beta synthase | L-Homocysteine + L-Serine => L-Cystathionine + H2O | cytosol | 4.2.1.22 | - | -
Cystathionine g lyase | L-Cystathionine + H2O => 2-Oxobutanoate + L-Cysteine + Ammonium | cytosol | 4.4.1.1 | G_WP_000726562_1 | -
Cystathionine b-lyase | L-Cystathionine + H2O => L-Homocysteine + Ammonium + Pyruvate | cytosol | 4.4.1.8 | G_WP_001175827_1 | -
Methionine synthase | 5-Methyltetrahydrofolate + L-Homocysteine => H+ + L-Methionine + 5,6,7,8-Tetrahydrofolate | cytosol | 2.1.1.13 | G_WP_000649671_1 or G_WP_001007608_1 | -
Methionine adenosyltransferase | ATP + H2O + L-Methionine => S-Adenosyl-L-methionine + Phosphate + Diphosphate | cytosol | 2.5.1.6 | G_WP_000163123_1 | -
Cytosine 5 methyltransferase | S-Adenosyl-L-methionine + Cytosine <=> S-Adenosyl-L-homocysteine + H+ + 5-Methylcytosine | cytosol | 2.1.1.37 | G_WP_000251833_1 | -
S-adenosylhomocysteine nucleosidase | S-Adenosyl-L-homocysteine + H2O => Adenine + S-Ribosyl-L-homocysteine | cytosol | 3.2.2.9 | G_WP_001082284_1 or G_WP_001217024_1 | -
S-ribosylhomocysteine cleavage enzyme | S-Ribosyl-L-homocysteine => 4,5-dihydroxy-2,3-pentanedione + L-Homocysteine | cytosol | 4.4.1.21 | G_WP_001141371_1 | -
4,5-dihydroxy-2,3-pentanedione cyclization (spontaneous) | 4,5-dihydroxy-2,3-pentanedione => H2O + 4-hydroxy-5-methyl-3(2H)-furanone | cytosol | - | unknown gene | -
METS | 5-Methyltetrahydrofolate + L-Homocysteine => L-Methionine + 5,6,7,8-Tetrahydrofolate | cytosol | 2.1.1.13 | G_WP_000649671_1 | -
Methionine g lyase | H2O + L-Methionine => 2-Oxobutanoate + Ammonium + Methanethiol | cytosol | 4.4.1.11 | G_WP_000726562_1 | -
Methionine oxidation (spontaneous) | Hydrogen peroxide + L-Methionine => H2O + L-Methionine Sulfoxide | cytosol | - | unknown gene | -
L-methionine-S-oxide reductase | L-Methionine Sulfoxide + Reduced thioredoxin => H2O + L-Methionine + Oxidized thioredoxin | cytosol | 1.8.4.14 | G_WP_000719879_1 | -
Methionine oxidation 2 (spontaneous) | Hydrogen peroxide + L-Methionine => H2O + L-methionine-R-sulfoxide | cytosol | - | unknown gene | -
L-methionine-R-sulfoxide reductase | L-methionine-R-sulfoxide + Reduced thioredoxin => H2O + L-Methionine + Oxidized thioredoxin | cytosol | 1.8.4.14 | G_WP_000719879_1 | -
Homoserine O-succinyltransferase | L-Homoserine + Succinyl-CoA => Coenzyme A + O-Succinyl-L-homoserine | cytosol | 2.3.1.46 | G_WP_001121536_1 | -
O succinylhomoserine lyase  H2S | Hydrogen sulfide + O-Succinyl-L-homoserine => L-Homocysteine + Succinate | cytosol | 2.5.1.-, 2.5.1.48 | G_WP_000103897_1 | -
O succinylhomoserine lyase  elimination   reversible | H2O + O-Succinyl-L-homoserine => 2-Oxobutanoate + H+ + Ammonium + Succinate | cytosol | 4.2.99.9 | G_WP_000103897_1 | -